# Carbon fixation in photosynthetic organisms - Acinetobacter sp. 2019-01-05
KEGG pathway aczq00710
Organism: Acinetobacter sp. 2019-01-05 (Prokaryotes > Bacteria > other Gammaproteobacteria > Acinetobacter)
Projected from a reference pathway through KEGG orthologs, so not all of it need apply to this organism.
Only part of this genome's gene assignments is listed here.
Class: Metabolism > Energy metabolism

Reductive pentose phosphate cycle (Calvin cycle) (module M00165, partly present):
(1) CO2 + D-Ribulose 1,5-bisphosphate => 3-Phospho-D-glycerate. Reaction R00024.
(2) 3-Phospho-D-glycerate => 3-Phospho-D-glyceroyl phosphate. ATP + 3-Phospho-D-glycerate <=> ADP + 3-Phospho-D-glyceroyl phosphate (R01512, EC 2.7.2.3). Catalysed by phosphoglycerate kinase: SC192_08365.
(3) 3-Phospho-D-glyceroyl phosphate => D-Glyceraldehyde 3-phosphate. Reaction R01061 or R01063.
(4) D-Glyceraldehyde 3-phosphate <=> Glycerone phosphate (R01015, EC 5.3.1.1). Catalysed by triosephosphate isomerase (TIM): tpiA (SC192_16770).
(5) D-Glyceraldehyde 3-phosphate + Glycerone phosphate => D-Fructose 1,6-bisphosphate. D-Fructose 1,6-bisphosphate <=> Glycerone phosphate + D-Glyceraldehyde 3-phosphate (R01068, EC 4.1.2.13). Catalysed by fructose-bisphosphate aldolase, class II: fba (SC192_08375).
(6) D-Fructose 1,6-bisphosphate => D-Fructose 6-phosphate. Reaction R00762.
(7) D-Fructose 6-phosphate + D-Glyceraldehyde 3-phosphate <=> D-Erythrose 4-phosphate + D-Xylulose 5-phosphate (R01067, EC 2.2.1.1). Catalysed by transketolase: tkt (SC192_08245).
(8) D-Erythrose 4-phosphate + Glycerone phosphate => Sedoheptulose 1,7-bisphosphate. Sedoheptulose 1,7-bisphosphate <=> Glycerone phosphate + D-Erythrose 4-phosphate (R01829, EC 4.1.2.13). Catalysed by fructose-bisphosphate aldolase, class II: fba.
(9) From the product of step 7: D-Erythrose 4-phosphate + D-Fructose 6-phosphate => Sedoheptulose 7-phosphate + D-Glyceraldehyde 3-phosphate. Sedoheptulose 7-phosphate + D-Glyceraldehyde 3-phosphate <=> D-Erythrose 4-phosphate + D-Fructose 6-phosphate (R08575, EC 2.2.1.2). Catalysed by transaldolase: tal (SC192_11325).
(10) From the product of step 8: Sedoheptulose 1,7-bisphosphate => Sedoheptulose 7-phosphate. Reaction R01845.
(11) Sedoheptulose 7-phosphate + D-Glyceraldehyde 3-phosphate <=> D-Ribose 5-phosphate + D-Xylulose 5-phosphate (R01641, EC 2.2.1.1). Catalysed by transketolase: tkt.
(12) D-Ribose 5-phosphate <=> D-Ribulose 5-phosphate (R01056, EC 5.3.1.6). Catalysed by ribose 5-phosphate isomerase A: rpiA (SC192_10630).
(13) From the product of step 11: D-Xylulose 5-phosphate => D-Ribulose 5-phosphate. Reaction R01529.
(14) D-Ribulose 5-phosphate => D-Ribulose 1,5-bisphosphate. Reaction R01523.

Further reactions:
* Phosphoenolpyruvate => Oxaloacetate. Orthophosphate + Oxaloacetate <=> H2O + Phosphoenolpyruvate + CO2 (R00345, EC 4.1.1.31). Catalysed by phosphoenolpyruvate carboxylase: ppc (SC192_00160).
